De Novo Triacylglycerol Biosynthesis TG(i-24:0/16:0/a-25:0) (SMP0042612, PW043516)

Organism: Homo sapiens
Category: Metabolic

Summary
A triglyceride (TG, triacylglycerol, TAG, or triacylglyceride) is an ester derived from glycerol and three fatty acids. Triglycerides are the main constituents of body fat in humans and other animals, as well as vegetable fat. They are also present in the blood to enable the bidirectional transference of adipose fat and blood glucose from the liver, and are a major component of human skin oils. (Wikipedia) De novo biosynthesis of triglycerides is also known as the phosphatidic acid pathway, and it is mainly associated with the liver and adipose tissue. All membrane-localized enzymes are coloured dark green in the image. First, dihydroxyacetone phosphate (or glycerone phosphate) from glycolysis is used by the cytosolic enzyme glycerol-3-phosphate dehydrogenase [NAD(+)] to synthesize sn-glycerol 3-phosphate. Second, the mitochondrial outer membrane enzyme glycerol-3-phosphate acyltransferase esterifies an acyl-group to the sn-1 position of sn-glycerol 3-phosphate to form 1-acyl-sn-glycerol 3-phosphate (lysophosphatidic acid or LPA). The next three steps are localized to the endoplasmic reticulum membrane. The enzyme 1-acyl-sn-glycerol-3-phosphate acyltransferase converts LPA into phosphatidic acid (1,2-diacyl-sn-glycerol 3-phosphate) by esterifying an acyl-group to the sn-2 position of the glycerol backbone. Next, magnesium-dependent phosphatidate phosphatase catalyzes the conversion of phosphatidic acid into diacylglycerol. Last, the enzyme diacylglycerol O-acyltransferase synthesizes triacylglycerol from diacylglycerol and a fatty acyl-CoA.

Proteins
Glycerol-3-phosphate acyltransferase 1, mitochondrial (GPAM, Q9HCL2); Glycerol-3-phosphate dehydrogenase [NAD(+)], cytoplasmic (GPD1, P21695); 1-acyl-sn-glycerol-3-phosphate acyltransferase alpha (AGPAT1, Q99943); Diacylglycerol O-acyltransferase 1 (DGAT1, O75907); Phosphatidate phosphatase LPIN1 (LPIN1, Q14693)

Metabolites
Anteisopentacosanoyl-CoA; Coenzyme A; DG(i-24:0/16:0/0:0); Dihydroxyacetone phosphate; Glycerol 3-phosphate; Hydrogen Ion; Isotetracosanoyl-CoA; LPA(i-24:0/0:0); NAD; NADH; PA(i-24:0/16:0); Palmityl-CoA; Phosphate; TG(i-24:0/16:0/a-25:0); Water

Steps
1. NADH + Dihydroxyacetone phosphate + Hydrogen Ion => NAD + Glycerol 3-phosphate; enzyme: Glycerol-3-phosphate dehydrogenase [NAD(+)], cytoplasmic (GPD1)
2. Isotetracosanoyl-CoA + Glycerol 3-phosphate => Coenzyme A + LPA(i-24:0/0:0); enzyme: Glycerol-3-phosphate acyltransferase 1, mitochondrial (GPAM)
3. Palmityl-CoA + LPA(i-24:0/0:0) => Coenzyme A + PA(i-24:0/16:0); enzyme: 1-acyl-sn-glycerol-3-phosphate acyltransferase alpha (AGPAT1)
4. PA(i-24:0/16:0) + Water => DG(i-24:0/16:0/0:0) + Phosphate; enzyme: Phosphatidate phosphatase LPIN1 (LPIN1)
5. Anteisopentacosanoyl-CoA + DG(i-24:0/16:0/0:0) => Coenzyme A + TG(i-24:0/16:0/a-25:0); enzyme: Diacylglycerol O-acyltransferase 1 (DGAT1)

Linked pathways
Glycolysis via Dihydroxyacetone phosphate

References
PMID 18238778, PMID 21873652, PMID 16214399, PMID 8944226, PMID 24549054, PMID 7772607, PMID 14702039, PMID 17974005